Pathway: Biosynthesis of nucleotide sugars - Gluconobacter oxydans 621H
KEGG pathway gox01250
Organism: Gluconobacter oxydans 621H (Prokaryotes > Bacteria > Alphaproteobacteria > Gluconobacter)
Derived from the reference map by orthology, which does not show that the pathway is active here.
Class: Pathway map

## UDP-MurNAc biosynthesis, Fru-6P => UDP-MurNAc (module M00995, complete in this genome)
(1) D-Fructose 6-phosphate => D-Glucosamine 6-phosphate. L-Glutamine + D-Fructose 6-phosphate <=> L-Glutamate + D-Glucosamine 6-phosphate (R00768, EC 2.6.1.16). Catalysed by glutamine---fructose-6-phosphate transaminase (isomerizing): GOX0007.
(2) D-Glucosamine 6-phosphate => alpha-D-Glucosamine 1-phosphate. alpha-D-Glucosamine 1-phosphate <=> D-Glucosamine 6-phosphate (R02060, EC 5.4.2.10). Catalysed by phosphoglucosamine mutase: GOX1692.
(3) alpha-D-Glucosamine 1-phosphate => N-Acetyl-alpha-D-glucosamine 1-phosphate. Acetyl-CoA + alpha-D-Glucosamine 1-phosphate <=> CoA + N-Acetyl-alpha-D-glucosamine 1-phosphate (R05332, EC 2.3.1.157). Catalysed by bifunctional UDP-N-acetylglucosamine pyrophosphorylase / glucosamine-1-phosphate N-acetyltransferase: GOX0006.
(4) N-Acetyl-alpha-D-glucosamine 1-phosphate => UDP-N-acetyl-alpha-D-glucosamine. UTP + N-Acetyl-alpha-D-glucosamine 1-phosphate <=> Diphosphate + UDP-N-acetyl-alpha-D-glucosamine (R00416, EC 2.7.7.23). Catalysed by bifunctional UDP-N-acetylglucosamine pyrophosphorylase / glucosamine-1-phosphate N-acetyltransferase: GOX0006.
(5) UDP-N-acetyl-alpha-D-glucosamine => UDP-N-acetyl-3-(1-carboxyvinyl)-D-glucosamine. Phosphoenolpyruvate + UDP-N-acetyl-alpha-D-glucosamine <=> UDP-N-acetyl-3-(1-carboxyvinyl)-D-glucosamine + Orthophosphate (R00660, EC 2.5.1.7). Catalysed by UDP-N-acetylglucosamine 1-carboxyvinyltransferase: GOX0850.
(6) UDP-N-acetyl-3-(1-carboxyvinyl)-D-glucosamine => UDP-N-acetylmuramate. UDP-N-acetylmuramate + NAD+ <=> UDP-N-acetyl-3-(1-carboxyvinyl)-D-glucosamine + NADH + H+ (R03191, EC 1.3.1.98). Catalysed by UDP-N-acetylmuramate dehydrogenase: GOX0160. Alternatively: UDP-N-acetylmuramate + NADP+ <=> UDP-N-acetyl-3-(1-carboxyvinyl)-D-glucosamine + NADPH + H+ (R03192, EC 1.3.1.98). Catalysed by UDP-N-acetylmuramate dehydrogenase: GOX0160.

## GDP-Man biosynthesis, Fru-6P => GDP-Man (module M01000, complete in this genome)
(1) D-Fructose 6-phosphate <=> D-Mannose 6-phosphate. D-Mannose 6-phosphate <=> D-Fructose 6-phosphate (R00772, EC 5.3.1.8). Catalysed by mannose-1-phosphate guanylyltransferase / mannose-6-phosphate isomerase: GOX0455.
(2) D-Mannose 6-phosphate <=> D-Mannose 1-phosphate (R01818, EC 5.4.2.8). Catalysed by phosphomannomutase: GOX0044.
(3) D-Mannose 1-phosphate => GDP-mannose. GTP + D-Mannose 1-phosphate <=> Diphosphate + GDP-mannose (R00885, EC 2.7.7.13). Catalysed by mannose-1-phosphate guanylyltransferase / mannose-6-phosphate isomerase: GOX0455.

## GDP-D-Rha biosynthesis, GDP-Man => GDP-D-Rha (module M01018, complete in this genome)
(1) GDP-mannose => GDP-4-dehydro-6-deoxy-D-mannose. GDP-mannose <=> GDP-4-dehydro-6-deoxy-D-mannose + H2O (R00888, EC 4.2.1.47). Catalysed by GDPmannose 4,6-dehydratase: GOX1612.
(2) GDP-4-dehydro-6-deoxy-D-mannose => GDP-6-deoxy-D-mannose. GDP-6-deoxy-D-mannose + NAD+ <=> GDP-4-dehydro-6-deoxy-D-mannose + NADH + H+ (R03397, EC 1.1.1.281). Catalysed by GDP-4-dehydro-6-deoxy-D-mannose reductase: GOX1292, GOX1611. Alternatively: GDP-6-deoxy-D-mannose + NADP+ <=> GDP-4-dehydro-6-deoxy-D-mannose + NADPH + H+ (R03399, EC 1.1.1.281). Catalysed by GDP-4-dehydro-6-deoxy-D-mannose reductase: GOX1292, GOX1611.

## UDP-GlcA/GalA biosynthesis, UDP-Glc => UDP-GlcA => UDP-GalA (module M00999, complete in this genome)
(1) UDP-glucose => UDP-glucuronate. UDP-glucose + H2O + 2 NAD+ <=> UDP-glucuronate + 2 NADH + 2 H+ (R00286, EC 1.1.1.22). Catalysed by UDPglucose 6-dehydrogenase: GOX0924.
(2) UDP-glucuronate <=> UDP-D-galacturonate (R01385, EC 5.1.3.6). Catalysed by UDP-glucuronate 4-epimerase: GOX1155.

## UDP-Galf biosynthesis, UDP-Glc => UDP-Galf (module M01004, complete in this genome)
(1) UDP-glucose <=> UDP-alpha-D-galactose (R00291, EC 5.1.3.2). Catalysed by UDP-glucose 4-epimerase: GOX1487.
(2) UDP-alpha-D-galactose <=> UDP-alpha-D-galactofuranose (R00505, EC 5.4.99.9). Catalysed by UDP-galactopyranose mutase: GOX1488.

## ADP-LDmanHep biosynthesis, sedoheptulose-7P => ADP-LDmanHep (module M00064, partly present)
(1) Sedoheptulose 7-phosphate => D-glycero-beta-D-manno-Heptose 7-phosphate. Reaction R05645. No gene is listed for this step.
(2) D-glycero-beta-D-manno-Heptose 7-phosphate => D-glycero-beta-D-manno-Heptose 1,7-bisphosphate. ATP + D-glycero-beta-D-manno-Heptose 7-phosphate <=> ADP + D-glycero-beta-D-manno-Heptose 1,7-bisphosphate (R05646, EC 2.7.1.167). Catalysed by D-beta-D-heptose 7-phosphate kinase / D-beta-D-heptose 1-phosphate adenosyltransferase: GOX1023.
(3) D-glycero-beta-D-manno-Heptose 1,7-bisphosphate => D-glycero-beta-D-manno-Heptose 1-phosphate. D-glycero-beta-D-manno-Heptose 1,7-bisphosphate + H2O <=> D-glycero-beta-D-manno-Heptose 1-phosphate + Orthophosphate (R05647, EC 3.1.3.82). Catalysed by D-glycero-D-manno-heptose 1,7-bisphosphate phosphatase: GOX1610.
(4) D-glycero-beta-D-manno-Heptose 1-phosphate => ADP-D-glycero-beta-D-manno-heptose. ATP + D-glycero-beta-D-manno-Heptose 1-phosphate <=> Diphosphate + ADP-D-glycero-beta-D-manno-heptose (R05644, EC 2.7.7.70). Catalysed by D-beta-D-heptose 7-phosphate kinase / D-beta-D-heptose 1-phosphate adenosyltransferase: GOX1023.
(5) ADP-D-glycero-beta-D-manno-heptose <=> ADP-L-glycero-beta-D-manno-heptose (R05176, EC 5.1.3.20). Catalysed by ADP-L-glycero-D-manno-heptose 6-epimerase: GOX1134.

## CMP-KDO biosynthesis, ribulose-5P => CMP-KDO (module M00063, partly present)
(1) D-Ribulose 5-phosphate => D-Arabinose 5-phosphate. D-Arabinose 5-phosphate <=> D-Ribulose 5-phosphate (R01530, EC 5.3.1.13). Catalysed by arabinose-5-phosphate isomerase: GOX1846.
(2) D-Arabinose 5-phosphate => 3-Deoxy-D-manno-octulosonate 8-phosphate. 3-Deoxy-D-manno-octulosonate 8-phosphate + Orthophosphate <=> Phosphoenolpyruvate + D-Arabinose 5-phosphate + H2O (R03254, EC 2.5.1.55). Catalysed by 2-dehydro-3-deoxyphosphooctonate aldolase (KDO 8-P synthase): GOX2281.
(3) 3-Deoxy-D-manno-octulosonate 8-phosphate => 3-Deoxy-D-manno-octulosonate. Reaction R03350. No gene is listed for this step.
(4) 3-Deoxy-D-manno-octulosonate => CMP-3-deoxy-D-manno-octulosonate. CTP + 3-Deoxy-D-manno-octulosonate <=> Diphosphate + CMP-3-deoxy-D-manno-octulosonate (R03351, EC 2.7.7.38). Catalysed by 3-deoxy-manno-octulosonate cytidylyltransferase (CMP-KDO synthetase): GOX0063.

## dTDP-L-Rha biosynthesis, Glc-1P => dTDP-L-Rha (module M00793, partly present)
(1) D-Glucose 1-phosphate => dTDP-glucose. Reaction R02328. No gene is listed for this step.
(2) dTDP-glucose => dTDP-4-oxo-6-deoxy-D-glucose. dTDP-glucose <=> dTDP-4-oxo-6-deoxy-D-glucose + H2O (R06513, EC 4.2.1.46). Catalysed by dTDP-glucose 4,6-dehydratase: GOX1053.
(3) dTDP-4-oxo-6-deoxy-D-glucose <=> dTDP-4-dehydro-beta-L-rhamnose (R06514, EC 5.1.3.13). Catalysed by dTDP-4-dehydrorhamnose 3,5-epimerase: GOX1051.
(4) dTDP-4-dehydro-beta-L-rhamnose => dTDP-L-rhamnose. dTDP-L-rhamnose + NADP+ <=> dTDP-4-dehydro-beta-L-rhamnose + NADPH + H+ (R02777, EC 1.1.1.133). Catalysed by dTDP-4-dehydrorhamnose reductase: GOX1050.

## Further reactions
  UDP-2-acetamido-2-deoxy-alpha-D-ribo-hex-3-uluronate => UDP-2-acetamido-3-amino-2,3-dideoxy-alpha-D-glucuronate. UDP-2-acetamido-2-deoxy-alpha-D-ribo-hex-3-uluronate + L-Glutamate <=> UDP-2-acetamido-3-amino-2,3-dideoxy-alpha-D-glucuronate + 2-Oxoglutarate (R10141, EC 2.6.1.98). Catalysed by UDP-2-acetamido-2-deoxy-ribo-hexuluronate aminotransferase: GOX1922.
  D-glycero-alpha-D-manno-Heptose 1,7-bisphosphate => D-glycero-alpha-D-manno-Heptose 1-phosphate. D-glycero-alpha-D-manno-Heptose 1,7-bisphosphate + H2O <=> D-glycero-alpha-D-manno-Heptose 1-phosphate + Orthophosphate (R09771, EC 3.1.3.83). Catalysed by D-glycero-D-manno-heptose 1,7-bisphosphate phosphatase: GOX1610.
  1,6-Anhydro-N-acetyl-beta-muramate => N-Acetylmuramic acid 6-phosphate. ATP + 1,6-Anhydro-N-acetyl-beta-muramate + H2O <=> ADP + N-Acetylmuramic acid 6-phosphate (R12755, EC 2.7.1.170). Catalysed by anhydro-N-acetylmuramic acid kinase: GOX0876.
  alpha-D-Glucose => alpha-D-Glucose 6-phosphate. ATP + alpha-D-Glucose <=> ADP + alpha-D-Glucose 6-phosphate (R01786, EC 2.7.1.2). Catalysed by glucokinase: GOX2419; glucokinase: GOX1182.
  alpha-D-Glucose 6-phosphate <=> D-Fructose 6-phosphate (R13199, EC 5.3.1.9). Catalysed by transaldolase / glucose-6-phosphate isomerase: GOX1704.
  UDP-L-arabinose <=> UDP-L-arabinofuranose (R09009, EC 5.4.99.9). Catalysed by UDP-galactopyranose mutase: GOX1488.
  D-Fructose => D-Fructose 6-phosphate. ATP + D-Fructose <=> ADP + D-Fructose 6-phosphate (R00760, EC 2.7.1.4). Catalysed by fructokinase: GOX0284.

## Modules complete in this genome
  UDP-GlcNAc biosynthesis, prokaryotes, Fru-6P => UDP-GlcNAc (M00909)
  UDP-MurNAc biosynthesis, Fru-6P => UDP-MurNAc (M00995)
  UDP-GlcA/GalA biosynthesis, UDP-Glc => UDP-GlcA => UDP-GalA (M00999)
  UDP-Galf biosynthesis, UDP-Glc => UDP-Galf (M01004)
  GDP-Man biosynthesis, Fru-6P => GDP-Man (M01000)
  GDP-D-Rha biosynthesis, GDP-Man => GDP-D-Rha (M01018)
